2702.93 (emmamglass/Gardnerella_Pangenome): Phenylalanine, tyrosine and tryptophan biosynthesis
Organism: Gardnerella vaginalis
15 reactions and 18 genes.
The model file names no subsystems; reactions are grouped by the subsystem or pathway that their identifiers have in BiGG, VMH, KEGG or MetaCyc, so a group may be only a fragment of its pathway.
The model names genes by KEGG entries, such as btp:D805_1495. These are probably homologs, not this organism's own genes.

1. Dahpsyn-Rxn.N (rxn38069_c), EC 2.5.1.54, 4.1.2.15
   Phosphoenolpyruvate + H2O + D-Erythrose4-phosphate → DAHP + Phosphate  (cytosol)
   Genes: btp:D805_1495 or bbv:HMPREF9228_1755

2. 3-Dehydroquinate-Synthase-Rxn.D (rxn32559_c), EC 4.2.3.4
   DAHP → Phosphate + 5-Dehydroquinate  (cytosol)
   Genes: bsca:BBSC_1196

3. 3-DEHYDROQUINATE-DEHYDRATASE-RXN (rxn30580_c), EC 4.2.1.10
   5-Dehydroquinate ⇌ 3-Dehydroshikimate + H2O  (cytosol)
   Genes: bde:BDP_1027

4. Shikimate 5-Dehydrogenase (rxn27110_c), EC 1.1.1.25, 1.1.1.282
   NADP + Shikimate ⇌ NADPH + H+ + 3-Dehydroshikimate  (cytosol)
   Genes: ptp:RCA23_c30470 or badl:BADO_0891

5. ANPRT (rxn38274_c), EC 2.4.2.18
   Anthranilate + PRPP → N-5-phosphoribosyl-anthranilate + PPi + H+  (cytosol)
   Genes: daa:AKL17_1428

6. (1S,2R)-1-C-(Indol-3-Yl)Glycerol 3-Phosphate D-Glyceraldehyde-3-Phosphate-Lyase (rxn33281_c), EC 4.1.2.8, 4.2.1.20
   Indoleglycerol phosphate ⇌ indol + Glyceraldehyde3-phosphate  (cytosol)
   Genes: soi:I872_07460 or rgn:RGna_10060

7. L-Serine hydro-lyase (adding indoleglycerol-phosphate) (rxn30979_c), EC 4.2.1.122, 4.2.1.20
   L-Serine + indol → H2O + L-Tryptophan  (cytosol)
   Genes: soi:I872_07460 or rgn:RGna_10060

8. ATP:shikimate 3-phosphotransferase (rxn38710_c), EC 2.7.1.71
   Shikimate + ATP ⇌ ADP + H+ + 3-phosphoshikimate  (cytosol)
   Genes: bsca:BBSC_1196

9. 3-Phosphoshikimate 1-Carboxyvinyltransferase (rxn33166_c), EC 2.5.1.19
   3-phosphoshikimate + Phosphoenolpyruvate → Phosphate + 5-O--1-Carboxyvinyl-3-phosphoshikimate  (cytosol)
   Genes: bgx:ESN35_04515

10. Chorismate Synthase (rxn32460_c), EC 4.2.3.5
   5-O--1-Carboxyvinyl-3-phosphoshikimate → Phosphate + Chorismate  (cytosol)
   Genes: brv:CFK39_00005 or btp:D805_0965

11. Chorismate Mutase (rxn33299_c), EC 5.4.99.5
   Chorismate → Prephenate  (cytosol)
   Genes: blb:BBMN68_273 or bang:BBAG_0094

12. Prephenate Dehydratase (rxn33346_c), EC 4.2.1.51, 4.2.1.91
   Prephenate + H+ → H2O + CO2 + Phenylpyruvate  (cytosol)
   Genes: blb:BBMN68_273 or exm:U719_06280 or bbay:A4V04_08065

13. L-arogenate:2-oxoglutarate aminotransferase (rxn37694_c), EC 2.6.1.57, 2.6.1.78
   Oxaloacetate + Pretyrosine ⇌ L-Aspartate + Prephenate  (cytosol)
   Genes: mdv:C5Q96_00430

14. Prephenate Dehydrogenase (rxn33078_c), EC 1.3.1.12
   NAD + Prephenate → NADH + CO2 + p-hydroxyphenylpyruvate  (cytosol)
   Genes: bii:BINDI_0446

15. L-Arogenate hydro-lyase (decarboxylating) (rxn19253_c), EC 4.2.1.51, 4.2.1.91
   Pretyrosine + H+ → H2O + CO2 + L-Phenylalanine  (cytosol)
   Genes: blb:BBMN68_273 or exm:U719_06280 or bbay:A4V04_08065